AGORA2 Staphylococcus aureus HI049C: Vitamin B2 metabolism
Organism: Staphylococcus aureus HI049C
14 reactions and 13 genes.

1. 3,4-Dihydroxy-2-butanone-4-phosphate synthase, EC 4.1.99.12
   D-ribulose 5-phosphate(2-) → 3,4-dihydroxy-2-butanone 4-phosphate + Formate + H+  (cytosol)
   Genes: 1157000.3.1752_6.peg

2. riboflavin synthase, EC 2.5.1.9
   4-(1-D-Ribitylamino)-5-aminouracil + 3,4-dihydroxy-2-butanone 4-phosphate → 6,7-Dimethyl-8-(1-D-ribityl)lumazine + 2 H2O + phosphate  (cytosol)
   Genes: 1157000.3.1751_8.peg

3. riboflavin synthase, EC 2.5.1.9
   2 6,7-Dimethyl-8-(1-D-ribityl)lumazine → 4-(1-D-Ribitylamino)-5-aminouracil + Riboflavin  (cytosol)
   Genes: 1157000.3.1753_10.peg

4. Riboflavin Kinase, EC 2.7.1.26
   ATP + Riboflavin → ADP + FMN + H+  (cytosol)
   Genes: 1157000.3.1192_19_17.peg

5. FMN Adenylyltransferase, EC 2.7.7.2
   ATP + FMN + H+ → FAD + Diphosphate  (cytosol)
   Genes: 1157000.3.1192_19_17.peg

6. FMN reductase, EC 1.5.1.29
   FMN + H+ + NADH → Reduced FMN + NAD+  (cytosol)
   Genes: SW5_RS05745

7. diaminohydroxyphosphoribosylaminopryrimidine deaminase (25drapp), EC 3.5.4.26
   2,5-Diamino-6-(ribosylamino)-4-(3H)-pyrimidinone 5-phosphate + H2O + H+ → 5-Amino-6-(5-phosphoribosylamino)uracil + Ammonium  (cytosol)
   Genes: 1157000.3.1754_2_5.peg

8. 5-amino-6-(5-phosphoribosylamino)uracil reductase, EC 1.1.1.193
   5-Amino-6-(5-phosphoribosylamino)uracil + H+ + NADPH → 5-Amino-6-(5-phosphoribitylamino)uracil + NADP+  (cytosol)
   Genes: 1157000.3.1754_2_5.peg

9. pyrimidine phosphatase, EC 3.1.3.-
   5-Amino-6-(5-phosphoribitylamino)uracil + H2O → 4-(1-D-Ribitylamino)-5-aminouracil + phosphate  (cytosol)
   Genes: 1157000.3.891.peg

10. Ferroxidase, EC 1.16.3.1
   4 Fe2+ + 4 H+ + O2 → 4 Fe3+ + 2 H2O  (cytosol)
   Genes: SW5_RS14700

11. GTP cyclohydrolase II, EC 3.5.4.25
   GTP + 3 H2O → 2,5-Diamino-6-hydroxy-4-(5-phosphoribosylamino)-pyrimidine + Formate + 2 H+ + Diphosphate  (cytosol)
   Genes: 1157000.3.1752_6.peg

12. diaminohydroxyphosphoribosylaminopyrimidine deaminase, EC 3.5.4.26
   2,5-Diamino-6-hydroxy-4-(5-phosphoribosylamino)-pyrimidine + H2O + H+ → 5-Amino-6-(5-phosphoribosylamino)uracil + Ammonium  (cytosol)
   Genes: SW5_RS12765 and SW5_RS12765

13. GTP diphosphokinase, EC 2.7.6.5
   ATP + GTP → AMP + Guanosine 3-diphosphate 5-triphosphate + H+  (cytosol)
   Genes: SW5_RS12135 or (SW5_RS08710 or SW5_RS16520)

14. 5-Nucleotidase (dTMP), EC 3.1.3.35, 3.1.3.5, 3.1.3.89
   H2O + NMN → phosphate + N-Ribosylnicotinamide  (cytosol)
   Genes: SW5_RS17680

Genes: 1157000.3.1754_2_5.peg, 1157000.3.1752_6.peg, SW5_RS12765, SW5_RS14700, 1157000.3.1192_19_17.peg, SW5_RS05745, SW5_RS12135, SW5_RS08710, SW5_RS16520, SW5_RS17680, 1157000.3.891.peg, 1157000.3.1751_8.peg, 1157000.3.1753_10.peg